SRR9220580.asm1 (Gibbons-Lab/2021_microbiome_course_data): Nicotinate and nicotinamide metabolism
Organism: an organism or community that the file does not name
3 reactions and 2 genes.
The model file names no subsystems; reactions are grouped by the subsystem or pathway that their identifiers have in BiGG, VMH, KEGG or MetaCyc, so a group may be only a fragment of its pathway.

- L-Aspartate + Nicotinamide adenine dinucleotide → 2 H+ + Iminoaspartate + Nicotinamide adenine dinucleotide - reduced in the cytosol. L-aspartate oxidase (EC 1.4.1.21), encoded by k141_74_14.
- L-Aspartate + Nicotinamide adenine dinucleotide phosphate → 2 H+ + Iminoaspartate + Nicotinamide adenine dinucleotide phosphate - reduced in the cytosol. L-aspartate oxidase (EC 1.4.1.21), encoded by k141_74_14.
- H+ + Nicotinate + 5-Phospho-alpha-D-ribose 1-diphosphate ⇌ Nicotinate D-ribonucleotide + Diphosphate in the cytosol. NAPRTase (rev) (EC 2.4.2.11), encoded by k141_720_250.